One subsystem of AGORA2 Staphylococcus epidermidis VCU126, a genome-scale metabolic model of Staphylococcus epidermidis VCU126, version 2.01: 23 reactions and 15 genes.

- 2 ATP + L-glutamine + H2O + Bicarbonate -> 2 ADP + Carbamoyl phosphate + L-glutamate + 2 H+ + phosphate in the cytosol. Carbamoyl-Phosphate Synthase (Glutamine-Hydrolysing) (EC 6.3.5.5), encoded by 904342.3.1132_1.peg or 904342.3.1133_4.peg.
- L-aspartate + Carbamoyl phosphate -> N-Carbamoyl-L-aspartate + H+ + phosphate in the cytosol. aspartate carbamoyltransferase (EC 2.1.3.2), encoded by 904342.3.1135_5.peg.
- (S)-dihydroorotate + H2O <-> N-Carbamoyl-L-aspartate + H+ in the cytosol. Dihydroorotase (EC 3.5.2.3), encoded by 904342.3.1134_6.peg.
- ATP + L-glutamine + H2O + UTP -> ADP + CTP + L-glutamate + 2 H+ + phosphate in the cytosol. CTP Synthase (Glutamine) (EC 6.3.4.2), encoded by 904342.3.1949_19.peg.
- (S)-dihydroorotate + Ubiquinone-8 -> Orotate + Ubiquinol-8 in the cytosol. dihydoorotic acid dehydrogenase (quinone8) (EC 1.3.5.2), encoded by 904342.3.534_7.peg.
- Orotate + 5-Phospho-alpha-D-ribose 1-diphosphate -> Orotidine 5-phosphate + Diphosphate in the cytosol. Orotidine-5-phosphate pyrophosphate phosphoribosyltransferase (EC 2.4.2.10), encoded by 904342.3.1130_13.peg.
- H+ + Orotidine 5-phosphate -> CO2 + UMP in the cytosol. Orotidine-5-Phosphate Decarboxylase (EC 4.1.1.23), encoded by 904342.3.1131_14.peg.
- (S)-dihydroorotate + Menaquinone 8 -> Menaquinol 8 + Orotate in the cytosol. dihydroorotic acid (menaquinone-8) (EC 1.3.5.2), encoded by 904342.3.534_7.peg.
- ATP + Uridine -> ADP + H+ + UMP in the cytosol. Uridine Kinase (ATP:Uridine) (EC 2.7.1.213, 2.7.1.48), encoded by SEVCU126_RS08820 or udk [WP_001830824.1].
- Cytidine + dCTP -> CMP + dCDP + H+ in the cytosol. cytidine kinase (dCTP:Cytidine) (EC 2.7.1.48), encoded by SEVCU126_RS08820.
- Cytidine + dUTP -> CMP + dUDP + H+ in the cytosol. cytidine kinase (dUTP:Cytidine) (EC 2.7.1.48), encoded by SEVCU126_RS08820.
- Cytidine + dATP -> CMP + dADP + H+ in the cytosol. cytidine kinase (dATP:Cytidine) (EC 2.7.1.48), encoded by SEVCU126_RS08820.
- Cytidine + dGTP -> CMP + dGDP + H+ in the cytosol. cytidine kinase (dGTP:Cytidine) (EC 2.7.1.48), encoded by SEVCU126_RS08820.
- Cytidine + dTTP -> CMP + dTDP + H+ in the cytosol. cytidine kinase (dTTP:Cytidine) (EC 2.7.1.48), encoded by SEVCU126_RS08820.
- GTP + Uridine -> GDP + H+ + UMP in the cytosol. uridine kinase (GTP:Uridine) (EC 2.7.1.48), encoded by SEVCU126_RS08820 or udk [WP_001830824.1].
- ITP(3-) + Uridine -> H+ + IDP(3-) + UMP in the cytosol. uridine kinase (ITP:Uridine) (EC 2.7.1.48), encoded by SEVCU126_RS08820 or udk [WP_001830824.1].
- Uridine + UTP -> H+ + UDP + UMP in the cytosol. uridine kinase (UTP:Uridine) (EC 2.7.1.48), encoded by SEVCU126_RS08820.
- dCTP + Uridine -> dCDP + H+ + UMP in the cytosol. uridine kinase (dCTP:Uridine) (EC 2.7.1.48), encoded by SEVCU126_RS08820.
- dUTP + Uridine -> dUDP + H+ + UMP in the cytosol. uridine kinase (dUTP:Uridine) (EC 2.7.1.48), encoded by SEVCU126_RS08820.
- dATP + Uridine -> dADP + H+ + UMP in the cytosol. uridine kinase (dATP:Uridine) (EC 2.7.1.48), encoded by SEVCU126_RS08820.
- dGTP + Uridine -> dGDP + H+ + UMP in the cytosol. uridine kinase (dGTP:Uridine) (EC 2.7.1.48), encoded by SEVCU126_RS08820.
- dTTP + Uridine -> dTDP + H+ + UMP in the cytosol. uridine kinase (dTTP:Uridine) (EC 2.7.1.48), encoded by SEVCU126_RS08820.
- alpha-D-Ribose 5-phosphate + uracil <-> H2O + Pseudouridine 5-phosphate in the cytosol. yUMP synthetase (EC 4.2.1.70), encoded by (SEVCU126_RS05925 and SEVCU126_RS03730) or (SEVCU126_RS00935 and SEVCU126_RS03325 and unknown genes and SEVCU126_RS05560 and unknown gene).

Genes: 904342.3.1135_5.peg, 904342.3.1132_1.peg, 904342.3.1133_4.peg, 904342.3.1949_19.peg, 904342.3.534_7.peg, 904342.3.1134_6.peg, 904342.3.1131_14.peg, 904342.3.1130_13.peg, SEVCU126_RS08820, udk, SEVCU126_RS05925, SEVCU126_RS03730, SEVCU126_RS00935, SEVCU126_RS03325, SEVCU126_RS05560

Subsystem: Pyrimidine synthesis